Cardiolipin Biosynthesis CL(a-13:0/i-14:0/22:0/24:0) (SMP0388520)

Organism: Homo sapiens
Category: Metabolite Pathway / Metabolic

Summary
Cardiolipin (CL) is an important component of the inner mitochondrial membrane where it constitutes about 20% of the total lipid composition. It is essential for the optimal function of numerous enzymes that are involved in mitochondrial energy metabolism (Wikipedia). Cardiolipin biosynthesis occurs mainly in the mitochondria, but there also exists an alternative synthesis route for CDP-diacylglycerol that takes place in the endoplasmic reticulum. This second route may supplement this pathway. All membrane-localized enzymes are coloured dark green in the image. First, dihydroxyacetone phosphate (or glycerone phosphate) from glycolysis is used by the cytosolic enzyme glycerol-3-phosphate dehydrogenase [NAD(+)] to synthesize sn-glycerol 3-phosphate. Second, the mitochondrial outer membrane enzyme glycerol-3-phosphate acyltransferase esterifies an acyl-group to the sn-1 position of sn-glycerol 3-phosphate to form 1-acyl-sn-glycerol 3-phosphate (lysophosphatidic acid or LPA). Third, the enzyme 1-acyl-sn-glycerol-3-phosphate acyltransferase converts LPA into phosphatidic acid (PA or 1,2-diacyl-sn-glycerol 3-phosphate) by esterifying an acyl-group to the sn-2 position of the glycerol backbone. PA is then transferred to the inner mitochondrial membrane to continue cardiolipin synthesis. Fourth, magnesium-dependent phosphatidate cytidylyltransferase catalyzes the conversion of PA into CDP-diacylglycerol. Fifth, CDP-diacylglycerol--glycerol-3-phosphate 3-phosphatidyltransferase synthesizes phosphatidylglycerophosphate (PGP). Sixth, phosphatidylglycerophosphatase and protein-tyrosine phosphatase dephosphorylates PGP to form phosphatidylglycerol (PG). Last, cardiolipin synthase catalyzes the synthesis of cardiolipin by transferring a phosphatidyl group from a second CDP-diacylglycerol to PG. It requires a divalent metal cation cofactor.

Reactions among these elements
1. Dihydroxyacetone phosphate + NADH => Glycerol 3-phosphate + NAD; catalysed by Glycerol-3-phosphate dehydrogenase [NAD(+)], cytoplasmic (GPD1)
2. Anteisotridecanoyl-CoA + Glycerol 3-phosphate => Coenzyme A + LysoPA(a-13:0/0:0); catalysed by Glycerol-3-phosphate acyltransferase (GPAM)
3. LysoPA(a-13:0/0:0) + Isotetradecanoyl-CoA => PA(a-13:0/i-14:0) + Coenzyme A; catalysed by 1-Acyl-sn-glycerol-3-phosphate acyltransferase epsilon (AGPAT5)
4. Cytidine triphosphate + PA(a-13:0/i-14:0) => Pyrophosphate + CDP-DG(a-13:0/i-14:0); catalysed by Phosphatidate cytidylyltransferase 2 (CDS2)
5. CDP-DG(a-13:0/i-14:0) + Glycerol 3-phosphate => PGP(a-13:0/i-14:0) + Cytidine monophosphate; catalysed by CDP-diacylglycerol--glycerol-3-phosphate 3-phosphatidyltransferase, mitochondrial (PGS1)

Proteins
Glycerol-3-phosphate dehydrogenase [NAD(+)], cytoplasmic (GPD1, P21695); 1-Acyl-sn-glycerol-3-phosphate acyltransferase epsilon (AGPAT5, Q9NUQ2); Phosphatidate cytidylyltransferase 2 (CDS2, O95674); CDP-diacylglycerol--glycerol-3-phosphate 3-phosphatidyltransferase, mitochondrial (PGS1, Q32NB8); Phosphatidylglycerophosphatase and protein-tyrosine phosphatase 1 (PTPMT1, Q8WUK0); Cardiolipin synthase (CRLS1, Q9UJA2); Glycerol-3-phosphate acyltransferase

Genes in the diagram
GPAM

Metabolites
Anteisotridecanoyl-CoA; CDP-DG(22:0/24:0); CDP-DG(a-13:0/i-14:0); Coenzyme A; Cytidine monophosphate; Cytidine triphosphate; Dihydroxyacetone phosphate; Glycerol 3-phosphate; Hydrogen Ion; Isotetradecanoyl-CoA; LysoPA(a-13:0/0:0); NAD; NADH; PA(a-13:0/i-14:0); PG(16:0/16:0); PGP(a-13:0/i-14:0); Phosphate; Pyrophosphate; Water

References
PMID 16678169, PMID 21173190, PMID 22409430, PMID 16460752, PMID 24549054, PMID 7772607, PMID 14702039, PMID 17974005